# Cardiolipin Biosynthesis CL(10:0/15:0/i-15:0/21:0) (SMP0178015)

Organism: Homo sapiens
Category: Metabolite Pathway / Metabolic

## Summary
Cardiolipin (CL) is an important component of the inner mitochondrial membrane where it constitutes about 20% of the total lipid composition. It is essential for the optimal function of numerous enzymes that are involved in mitochondrial energy metabolism (Wikipedia). Cardiolipin biosynthesis occurs mainly in the mitochondria, but there also exists an alternative synthesis route for CDP-diacylglycerol that takes place in the endoplasmic reticulum. This second route may supplement this pathway. All membrane-localized enzymes are coloured dark green in the image. First, dihydroxyacetone phosphate (or glycerone phosphate) from glycolysis is used by the cytosolic enzyme glycerol-3-phosphate dehydrogenase [NAD(+)] to synthesize sn-glycerol 3-phosphate. Second, the mitochondrial outer membrane enzyme glycerol-3-phosphate acyltransferase esterifies an acyl-group to the sn-1 position of sn-glycerol 3-phosphate to form 1-acyl-sn-glycerol 3-phosphate (lysophosphatidic acid or LPA). Third, the enzyme 1-acyl-sn-glycerol-3-phosphate acyltransferase converts LPA into phosphatidic acid (PA or 1,2-diacyl-sn-glycerol 3-phosphate) by esterifying an acyl-group to the sn-2 position of the glycerol backbone. PA is then transferred to the inner mitochondrial membrane to continue cardiolipin synthesis. Fourth, magnesium-dependent phosphatidate cytidylyltransferase catalyzes the conversion of PA into CDP-diacylglycerol. Fifth, CDP-diacylglycerol--glycerol-3-phosphate 3-phosphatidyltransferase synthesizes phosphatidylglycerophosphate (PGP). Sixth, phosphatidylglycerophosphatase and protein-tyrosine phosphatase dephosphorylates PGP to form phosphatidylglycerol (PG). Last, cardiolipin synthase catalyzes the synthesis of cardiolipin by transferring a phosphatidyl group from a second CDP-diacylglycerol to PG. It requires a divalent metal cation cofactor.

## Proteins
Glycerol-3-phosphate dehydrogenase [NAD(+)], cytoplasmic (GPD1, P21695); 1-Acyl-sn-glycerol-3-phosphate acyltransferase epsilon (AGPAT5, Q9NUQ2); Phosphatidate cytidylyltransferase 2 (CDS2, O95674); CDP-diacylglycerol--glycerol-3-phosphate 3-phosphatidyltransferase, mitochondrial (PGS1, Q32NB8); Phosphatidylglycerophosphatase and protein-tyrosine phosphatase 1 (PTPMT1, Q8WUK0); Cardiolipin synthase (CRLS1, Q9UJA2); Glycerol-3-phosphate acyltransferase

## Genes in the diagram
GPAM

## Metabolites
CDP-DG(10:0/15:0); Coenzyme A; Cytidine monophosphate; Cytidine triphosphate; Decanoyl-CoA; Dihydroxyacetone phosphate; Glycerol 3-phosphate; Hydrogen Ion; LysoPA(10:0/0:0); NAD; NADH; PA(10:0/15:0); Pentadecanoyl-CoA; PG(16:0/16:0); PGP(10:0/15:0); Phosphate; Pyrophosphate; Water

## Reactions among these elements
1. Dihydroxyacetone phosphate + NADH => Glycerol 3-phosphate + NAD; catalyst: Glycerol-3-phosphate dehydrogenase [NAD(+)], cytoplasmic (GPD1)
2. Decanoyl-CoA + Glycerol 3-phosphate => Coenzyme A + LysoPA(10:0/0:0); catalyst: Glycerol-3-phosphate acyltransferase (GPAM), glycerol-3-phosphate acyltransferase
3. LysoPA(10:0/0:0) + Pentadecanoyl-CoA => Coenzyme A + PA(10:0/15:0); catalyst: 1-Acyl-sn-glycerol-3-phosphate acyltransferase epsilon

## References
PMID 16678169, PMID 21173190, PMID 22409430, PMID 18238778, PMID 16460752, PMID 24549054, PMID 7772607, PMID 14702039, PMID 17974005